A KEGG organism pathway
Organism: Kitasatospora camelliae (Prokaryotes > Bacteria > Actinomycetota > Kitasatospora)
Genes are placed on KEGG's reference pathway by orthology. The organism may not use every step.
Only part of this genome's gene assignments is listed here.

Reaction sequence 1
1. D-Fructose 6-phosphate => D-Glucosamine 6-phosphate. L-Glutamine + D-Fructose 6-phosphate <=> L-Glutamate + D-Glucosamine 6-phosphate (R00768, EC 2.6.1.16). Catalysed by glutamine---fructose-6-phosphate transaminase (isomerizing): glmS (ABWK59_06530).
2. D-Glucosamine 6-phosphate => alpha-D-Glucosamine 1-phosphate. alpha-D-Glucosamine 1-phosphate <=> D-Glucosamine 6-phosphate (R02060, EC 5.4.2.10). Catalysed by phosphoglucosamine mutase: glmM (ABWK59_14555).
3. alpha-D-Glucosamine 1-phosphate => N-Acetyl-alpha-D-glucosamine 1-phosphate. Acetyl-CoA + alpha-D-Glucosamine 1-phosphate <=> CoA + N-Acetyl-alpha-D-glucosamine 1-phosphate (R05332, EC 2.3.1.157). Catalysed by bifunctional UDP-N-acetylglucosamine pyrophosphorylase / glucosamine-1-phosphate N-acetyltransferase: glmU (ABWK59_20455).
4. N-Acetyl-alpha-D-glucosamine 1-phosphate => UDP-N-acetyl-alpha-D-glucosamine. UTP + N-Acetyl-alpha-D-glucosamine 1-phosphate <=> Diphosphate + UDP-N-acetyl-alpha-D-glucosamine (R00416, EC 2.7.7.23). Catalysed by bifunctional UDP-N-acetylglucosamine pyrophosphorylase / glucosamine-1-phosphate N-acetyltransferase: glmU.

Reaction sequence 2
1. alpha-D-Glucose => alpha-D-Glucose 6-phosphate. Polyphosphate + alpha-D-Glucose <=> Polyphosphate + alpha-D-Glucose 6-phosphate (R02189, EC 2.7.1.63). Catalysed by polyphosphate glucokinase: ppgK (ABWK59_20955).
2. alpha-D-Glucose 6-phosphate => D-Glucose 1-phosphate. D-Glucose 1-phosphate <=> alpha-D-Glucose 6-phosphate (R00959, EC 5.4.2.2). Catalysed by phosphoglucomutase: pgm (ABWK59_29010).
3. D-Glucose 1-phosphate => UDP-glucose. UTP + D-Glucose 1-phosphate <=> Diphosphate + UDP-glucose (R00289, EC 2.7.7.9). Catalysed by UTP--glucose-1-phosphate uridylyltransferase: galU (ABWK59_20210).

Reaction sequence 3
1. alpha-D-Galactose => alpha-D-Galactose 1-phosphate. ATP + alpha-D-Galactose <=> ADP + alpha-D-Galactose 1-phosphate (R01092, EC 2.7.1.6). Catalysed by galactokinase: galK (ABWK59_20405).
2. alpha-D-Galactose 1-phosphate => UDP-alpha-D-galactose. UDP-glucose + alpha-D-Galactose 1-phosphate <=> D-Glucose 1-phosphate + UDP-alpha-D-galactose (R00955, EC 2.7.7.12). Catalysed by UDPglucose--hexose-1-phosphate uridylyltransferase: galT (ABWK59_20395).

Reaction sequence 4 (genes listed for only part of it)
1. D-Glucose 1-phosphate => dTDP-glucose. dTTP + D-Glucose 1-phosphate <=> Diphosphate + dTDP-glucose (R02328, EC 2.7.7.24). Catalysed by glucose-1-phosphate thymidylyltransferase: rfbA (ABWK59_14775).
2. dTDP-glucose => dTDP-4-oxo-6-deoxy-D-glucose. Reaction R06513.
3. dTDP-4-oxo-6-deoxy-D-glucose <=> dTDP-4-dehydro-beta-L-rhamnose (R06514, EC 5.1.3.13). Catalysed by dTDP-4-dehydrorhamnose 3,5-epimerase: ABWK59_01545.
4. dTDP-4-dehydro-beta-L-rhamnose => dTDP-6-deoxy-beta-L-talose. Reaction R10190 or R02776.

Further reactions
* D-Fructose 6-phosphate <=> D-Mannose 6-phosphate. D-Mannose 6-phosphate <=> D-Fructose 6-phosphate (R00772, EC 5.3.1.8). Catalysed by mannose-6-phosphate isomerase: manA (ABWK59_17645), manA (ABWK59_33670).
* UDP-N-acetyl-alpha-D-glucosamine <=> UDP-N-acetyl-D-mannosamine (R00420, EC 5.1.3.14). Catalysed by UDP-N-acetylglucosamine 2-epimerase (non-hydrolysing): wecB (ABWK59_00115), wecB (ABWK59_24025).
* dTDP-6-deoxy-beta-L-talose <=> dTDP-L-rhamnose (R10279, EC 5.1.3.25). Catalysed by dTDP-L-rhamnose 4-epimerase: ABWK59_01770.
* alpha-D-Glucose 6-phosphate <=> D-Fructose 6-phosphate (R13199, EC 5.3.1.9). Catalysed by glucose-6-phosphate isomerase: pgi (ABWK59_12785).

This pathway is Biosynthesis of nucleotide sugars - Kitasatospora camelliae.
KEGG pathway kcm01250
Class: Pathway map

Modules complete in this genome
* UDP-Glc biosynthesis, Glc => UDP-Glc (M00549)
* UDP-Gal biosynthesis, Gal => UDP-Gal (M00554)
* UDP-GlcNAc biosynthesis, prokaryotes, Fru-6P => UDP-GlcNAc (M00909)
* UDP-MurNAc biosynthesis, Fru-6P => UDP-MurNAc (M00995)
* dTDP-6-deoxy-L-Tal biosynthesis, Glc-1P => dTDP-6-deoxy-L-Tal (M01022)
* GDP-Man biosynthesis, Fru-6P => GDP-Man (M01000)
